1408283.5 (emmamglass/PATHGENN): D-Glutamine and D-glutamate metabolism
Organism: Clostridium botulinum CDC_1436
4 reactions and 5 genes.
The model file names no subsystems; reactions are grouped by the subsystem or pathway that their identifiers have in BiGG, VMH, KEGG or MetaCyc, so a group may be only a fragment of its pathway.
The model names genes by KEGG entries, such as cbi:CLJ_B3893. These are probably homologs, not this organism's own genes.

1. Glutamate Racemase, EC 5.1.1.3
   L-Glutamate ⇌ D-Glutamate  (cytosol)
   Genes: cbi:CLJ_B3893

2. UDP-N-acetylmuramoyl-L-alanine:D-glutamate ligase(ADP-forming), EC 6.3.2.9
   UDP-N-acetylmuramoyl-L-alanine + ATP + D-Glutamate → UDP-N-acetylmuramoyl-L-alanyl-D-glutamate + ADP + Phosphate + H+  (cytosol)
   Genes: ped:ING2D1G_0577 or cbi:CLJ_B3840

3. UDP-N-acetylmuramate:L-alanine ligase (ADP-forming), EC 6.3.2.8
   ATP + L-Alanine + UDP-MurNAc → UDP-N-acetylmuramoyl-L-alanine + ADP + Phosphate + H+  (cytosol)
   Genes: cbi:CLJ_B3878

4. D-Glutamine amidohydrolase, EC 3.5.1.2, 3.5.1.35, 3.5.1.38
   D-Glutamine + H2O → NH3 + D-Glutamate  (cytosol)
   Genes: cby:CLM_3173

Genes: cbi:CLJ_B3893, cbi:CLJ_B3878, ped:ING2D1G_0577, cbi:CLJ_B3840, cby:CLM_3173